One subsystem of iSF_1195 (pascalaldo/bigg_models_data), a genome-scale metabolic model of an organism or community that the file does not name: 45 reactions and 22 genes.
The model file names no subsystems; reactions are grouped by the subsystem or pathway that their identifiers have in BiGG, VMH, KEGG or MetaCyc, so a group may be only a fragment of its pathway.

1. 1,4-alpha-D-glucan transport via diffusion (extracellular to periplasm) irreversible, EC 2.4.1.161
   1,4-alpha-D-glucan [extracellular space] -> 1,4-alpha-D-glucan [periplasm]
   Genes: SF4169

2. N-acetylneuraminate transport via diffusion (extracellular to periplasm)
   N-Acetylneuraminate [extracellular space] <-> N-Acetylneuraminate [periplasm]
   Genes: SF4211 or SF0926 or SF2299

3. adenosine transport via diffusion (extracellular to periplasm)
   Adenosine [extracellular space] <-> Adenosine [periplasm]
   Genes: SF0348

4. Adenosylcobalimin transport via ton system (extermal)
   Adenosylcobalamin [extracellular space] + H+ [periplasm] -> Adenosylcobalamin [periplasm] + H+ [cytosol]
   Genes: SF4048 and (SF1255 and SF3050 and SF3051)

5. aerobactin secretion (to extracellular)
   aerobactin minus Fe3 [periplasm] + H+ [periplasm] -> aerobactin minus Fe3 [extracellular space] + H+ [cytosol]

6. aerobactin transport via ton system (extracellular)
   Aerobactin [extracellular space] + H+ [periplasm] -> Aerobactin [periplasm] + H+ [cytosol]

7. Cobinamide transport via ton system (extermal)
   Cobinamide [extracellular space] + H+ [periplasm] -> Cobinamide [periplasm] + H+ [cytosol]
   Genes: SF4048 and (SF1255 and SF3050 and SF3051)

8. Cob(1)alamin transport via ton system (extermal)
   Cob(I)alamin [extracellular space] + H+ [periplasm] -> Cob(I)alamin [periplasm] + H+ [cytosol]
   Genes: SF4048 and (SF1255 and SF3050 and SF3051)

9. Chloramphenicol transport via TolC system
   Chloramphenicol [periplasm] + H+ [periplasm] -> Chloramphenicol [extracellular space] + H+ [cytosol]
   Genes: SF0408 and SF2512 and SF3075

10. copper transport out via proton antiport
   Cu+ [cytosol] + H+ [extracellular space] -> Cu+ [extracellular space] + H+ [cytosol]
   Genes: SF0473 and SF0474 and cusB and SF0481

11. deoxyadenosine transport via diffusion (extracellular to periplasm)
   Deoxyadenosine [extracellular space] <-> Deoxyadenosine [periplasm]
   Genes: SF0348

12. deoxycytidine transport via diffusion (extracellular to periplasm)
   Deoxycytidine [extracellular space] <-> Deoxycytidine [periplasm]
   Genes: SF0348

13. Fatty acid (dodecanoate) transport via facilitated irreversible diffusion (extracellular to periplasm)
   Dodecanoate (n-C12:0) [extracellular space] -> Dodecanoate (n-C12:0) [periplasm]
   Genes: SF2421

14. Doxorubicin transport via TolC system
   doxorubicin [periplasm] + H+ [periplasm] -> doxorubicin [extracellular space] + H+ [cytosol]
   Genes: SF0408 and SF2512 and SF3075

15. deoxyuridine transport via diffusion (extracellular to periplasm)
   Deoxyuridine [extracellular space] <-> Deoxyuridine [periplasm]
   Genes: SF0348

16. ferric 2,3-dihydroxybenzoylserine transport via ton system (extracellular)
   ferric 2,3-dihydroxybenzoylserine [extracellular space] + H+ [periplasm] -> ferric 2,3-dihydroxybenzoylserine [periplasm] + H+ [cytosol]
   Genes: fiu and SF1255 and SF3050 and SF3051

17. Fe(III)hydroxamine transport via ton system (extracellular)
   Fe(III)hydroxamate [extracellular space] + H+ [periplasm] -> Fe(III)hydroxamate [periplasm] + H+ [cytosol]
   Genes: SF0142 and (SF1255 and SF3050 and SF3051)

18. ferrichrome transport via ton system (extracellular)
   Ferrichrome [extracellular space] + H+ [periplasm] -> Ferrichrome [periplasm] + H+ [cytosol]
   Genes: SF0142 and (SF1255 and SF3050 and SF3051)

19. Fe-enterobactin transport via ton system (extracellular)
   Fe-enterobactin [extracellular space] + H+ [periplasm] -> Fe-enterobactin [periplasm] + H+ [cytosol]
   Genes: SF0496 and (SF1255 and SF3050 and SF3051)

20. ferroxamine transport via ton system (extracellular)
   ferroxamine [extracellular space] + H+ [periplasm] -> ferroxamine [periplasm] + H+ [cytosol]
   Genes: SF0142 and (SF1255 and SF3050 and SF3051)

21. Fusidic acid transport via TolC system
   fusidic acid [periplasm] + H+ [periplasm] -> fusidic acid [extracellular space] + H+ [cytosol]
   Genes: SF0408 and SF2512 and SF3075

22. Guanine transport via diffusion (extracellular to periplasm)
   Guanine [extracellular space] <-> Guanine [periplasm]
   Genes: SF0348

23. Hexadecanoate transport via facilitated irreversible diffusion (extracellular to periplasm)
   Hexadecanoate (n-C16:0) [extracellular space] -> Hexadecanoate (n-C16:0) [periplasm]
   Genes: SF2421

24. Hexadecenoate transport via facilitated irreversible diffusion (extracellular to periplasm)
   Hexadecenoate (n-C16:1) [extracellular space] -> Hexadecenoate (n-C16:1) [periplasm]
   Genes: SF2421

25. inosine transport via diffusion (extracellular to periplasm)
   Inosine [extracellular space] <-> Inosine [periplasm]
   Genes: SF0348

26. maltohexaose transport via diffusion (extracellular to periplasm) irreversible
   Maltohexaose [extracellular space] -> Maltohexaose [periplasm]
   Genes: SF4169

27. maltopentaoseMaltotriose transport via diffusion (extracellular to periplasm) irreversible
   Maltopentaose [extracellular space] -> Maltopentaose [periplasm]
   Genes: SF4169

28. Maltotriose transport via diffusion (extracellular to periplasm) irreversible
   Maltotriose [extracellular space] -> Maltotriose [periplasm]
   Genes: SF4169

29. maltotetraoseMaltotriose transport via diffusion (extracellular to periplasm) irreversible
   Maltotetraose [extracellular space] -> Maltotetraose [periplasm]
   Genes: SF4169

30. maltoseMaltotriose transport via diffusion (extracellular to periplasm) irreversible
   Maltose [extracellular space] -> Maltose [periplasm]
   Genes: SF4169

31. Minocycline transport via TolC system
   H+ [periplasm] + minocycline [periplasm] -> H+ [cytosol] + minocycline [extracellular space]
   Genes: SF0408 and SF2512 and SF3075

32. myo-inositol phosphate transport via diffusion (extracellular to periplasm)
   myo-Inositol hexakisphosphate [extracellular space] -> myo-Inositol hexakisphosphate [periplasm]

33. Octadecanoate transport via facilitated irreversible diffusion (extracellular to periplasm)
   octadecanoate (n-C18:0) [extracellular space] -> octadecanoate (n-C18:0) [periplasm]
   Genes: SF2421

34. Octadecenoate (n-C18:1) transport via facilitated irreversible diffusion (extracellular to periplasm)
   octadecenoate (n-C18:1) [extracellular space] -> octadecenoate (n-C18:1) [periplasm]
   Genes: SF2421

35. protoheme transport irreversible out via diffusion (periplasm to extracellular)
   Protoheme [periplasm] -> Protoheme [extracellular space]

36. Tetradecanoate transport via facilitated irreversible diffusion (extracellular to periplasm)
   tetradecanoate (n-C14:0) [extracellular space] -> tetradecanoate (n-C14:0) [periplasm]
   Genes: SF2421

37. Tetradecenoate transport via facilitated irreversible diffusion (extracellular to periplasm)
   tetradecenoate (n-C14:1) [extracellular space] -> tetradecenoate (n-C14:1) [periplasm]
   Genes: SF2421

38. Tetracycline transport via TolC system
   H+ [periplasm] + tetracycline [periplasm] -> H+ [cytosol] + tetracycline [extracellular space]
   Genes: SF0408 and SF2512 and SF3075

39. uridine transport via diffusion (extracellular to periplasm)
   Uridine [extracellular space] <-> Uridine [periplasm]
   Genes: SF0348

40. Salmochelin S4 Fe III transport via ton system extracellular
   H+ [periplasm] + Salmochelin-S4-Fe-III [extracellular space] -> H+ [cytosol] + Salmochelin-S4-Fe-III [periplasm]
   Genes: SF0496 and (SF1255 and SF3050 and SF3051)

41. 4-hydroxyphenylacetate transport via diffusion (extracellular to periplasm)
   4-Hydroxyphenylacetate [extracellular space] <-> 4-Hydroxyphenylacetate [periplasm]
   Genes: SF0289 or SF0926 or ompN or SF2299

42. Novobiocin transport via diffusion (extracellular to periplasm)
   novobiocin [extracellular space] <-> novobiocin [periplasm]
   Genes: none (spontaneous)

43. Novobiocin transport via TolC system
   H+ [periplasm] + novobiocin [periplasm] -> H+ [cytosol] + novobiocin [extracellular space]
   Genes: SF0408 and SF2512 and SF3075

44. Rifampin transport via diffusion (extracellular to periplasm)
   rifampin [extracellular space] <-> rifampin [periplasm]
   Genes: none (spontaneous)

45. Rifampin transport via TolC system
   H+ [periplasm] + rifampin [periplasm] -> H+ [cytosol] + rifampin [extracellular space]
   Genes: SF0408 and SF2512 and SF3075

Subsystem: Transport, Outer Membrane